A KEGG organism pathway
Organism: Pedobacter sp. WC2423 (Prokaryotes > Bacteria > Bacteroidota > Pedobacter)
Projected from a reference pathway through KEGG orthologs, so not all of it need apply to this organism.
Only part of this genome's gene assignments is listed here.

Reaction sequence 1 (genes listed for only part of it):
(1) L-Aspartate => 4-Phospho-L-aspartate. ATP + L-Aspartate <=> ADP + 4-Phospho-L-aspartate (R00480, EC 2.7.2.4). Catalysed by bifunctional aspartokinase / homoserine dehydrogenase 1: thrA (AB3G38_14710).
(2) 4-Phospho-L-aspartate => L-Aspartate 4-semialdehyde. Reaction R02291.
(3) L-Aspartate 4-semialdehyde <=> L-Homoserine. L-Homoserine + NAD+ <=> L-Aspartate 4-semialdehyde + NADH + H+ (R01773, EC 1.1.1.3). Catalysed by homoserine dehydrogenase: AB3G38_07050; bifunctional aspartokinase / homoserine dehydrogenase 1: thrA. Alternatively: L-Homoserine + NADP+ <=> L-Aspartate 4-semialdehyde + NADPH + H+ (R01775, EC 1.1.1.3). Catalysed by homoserine dehydrogenase: AB3G38_07050; bifunctional aspartokinase / homoserine dehydrogenase 1: thrA.
(4) L-Homoserine <=> O-Succinyl-L-homoserine. Succinyl-CoA + L-Homoserine <=> CoA + O-Succinyl-L-homoserine (R01777, EC 2.3.1.46). Catalysed by homoserine O-acetyltransferase/O-succinyltransferase: metX (AB3G38_03715).
(5) O-Succinyl-L-homoserine => L-Cystathionine. Reaction R03260.
(6) From the product of step 3: L-Homoserine => O-Phospho-L-homoserine. Reaction R01771.
(7) O-Phospho-L-homoserine => L-Cystathionine. Reaction R13363.
(8) L-Cystathionine => L-Homocysteine. Reaction R01286.
(9) L-Homocysteine => L-Methionine. 5-Methyltetrahydrofolate + L-Homocysteine <=> Tetrahydrofolate + L-Methionine (R00946, EC 2.1.1.13). Catalysed by 5-methyltetrahydrofolate--homocysteine methyltransferase: metH (AB3G38_14685). Alternatively: 5-Methyltetrahydropteroyltri-L-glutamate + L-Homocysteine <=> Tetrahydropteroyltri-L-glutamate + L-Methionine (R04405, EC 2.1.1.14). Catalysed by 5-methyltetrahydropteroyltriglutamate--homocysteine methyltransferase: metE (AB3G38_02285).

Reaction sequence 2 (genes listed for only part of it):
(1) L-Methionine => S-Adenosyl-L-methionine. Orthophosphate + Diphosphate + S-Adenosyl-L-methionine <=> ATP + L-Methionine + H2O (R00177, EC 2.5.1.6). Catalysed by S-adenosylmethionine synthetase: metK (AB3G38_15695).
(2) S-Adenosyl-L-methionine => S-Adenosyl-L-homocysteine. Reaction R04858.
(3) S-Adenosyl-L-homocysteine => L-Homocysteine. S-Adenosyl-L-homocysteine + H2O <=> Adenosine + L-Homocysteine (R00192, EC 3.13.2.1). Catalysed by adenosylhomocysteinase: ahcY (AB3G38_14035).
(4) L-Serine + L-Homocysteine => L-Cystathionine. Reaction R01290.

Further reactions:
* L-Cystathionine <=> L-Cysteine. L-Cystathionine + H2O <=> L-Cysteine + Ammonia + 2-Oxobutanoate (R01001, EC 4.4.1.1). Catalysed by cystathionine gamma-lyase: AB3G38_10505.
* L-Serine <=> O-Acetyl-L-serine. L-Serine + Acetyl-CoA <=> O-Acetyl-L-serine + CoA (R00586, EC 2.3.1.30). Catalysed by serine O-acetyltransferase: epsC (AB3G38_00060).
* L-Homoserine => O-Acetyl-L-homoserine. Acetyl-CoA + L-Homoserine <=> CoA + O-Acetyl-L-homoserine (R01776, EC 2.3.1.31). Catalysed by homoserine O-acetyltransferase/O-succinyltransferase: metX.
* L-Cysteine <=> Pyruvate. L-Cysteine + H2O <=> Hydrogen sulfide + Pyruvate + Ammonia (R00782, EC 4.4.1.1). Catalysed by cystathionine gamma-lyase: AB3G38_10505.
* 3-Sulfino-L-alanine => 3-Sulfinylpyruvate. 3-Sulfino-L-alanine + 2-Oxoglutarate <=> 3-Sulfinylpyruvate + L-Glutamate (R02619, EC 2.6.1.1). Catalysed by aspartate aminotransferase: AB3G38_16325.
* L-Cysteine <=> Mercaptopyruvate. L-Cysteine + 2-Oxoglutarate <=> Mercaptopyruvate + Glutamate (R00896, EC 2.6.1.1). Catalysed by aspartate aminotransferase: AB3G38_16325.
* L-Cysteate <=> 3-Sulfopyruvate. L-Cysteate + 2-Oxoglutarate <=> 3-Sulfopyruvate + L-Glutamate (R02433, EC 2.6.1.1). Catalysed by aspartate aminotransferase: AB3G38_16325.
* L-Cystine => Thiocysteine. L-Cystine + H2O <=> Pyruvate + Ammonia + Thiocysteine (R02408, EC 4.4.1.1). Catalysed by cystathionine gamma-lyase: AB3G38_10505.
* O-Phospho-L-serine <=> 3-Phosphonooxypyruvate. O-Phospho-L-serine + 2-Oxoglutarate <=> 3-Phosphonooxypyruvate + L-Glutamate (R04173, EC 2.6.1.52). Catalysed by phosphoserine aminotransferase: serC (AB3G38_03610), serC (AB3G38_13170).
* 3-Phosphonooxypyruvate <=> 3-Phospho-D-glycerate. 3-Phospho-D-glycerate + NAD+ <=> 3-Phosphonooxypyruvate + NADH + H+ (R01513, EC 1.1.1.95). Catalysed by D-3-phosphoglycerate dehydrogenase / 2-oxoglutarate reductase: AB3G38_18195.
* O-Acetyl-L-serine => S-Sulfo-L-cysteine. O-Acetyl-L-serine + Thiosulfate <=> S-Sulfo-L-cysteine + Acetate (R03132, EC 2.5.1.144). Catalysed by S-sulfo-L-cysteine synthase (O-acetyl-L-serine-dependent): cysM (AB3G38_00065).
* (2R)-3-Sulfolactate <=> 3-Sulfopyruvate. (2R)-3-Sulfolactate + NAD+ <=> 3-Sulfopyruvate + NADH + H+ (R07136, EC 1.1.1.37). Catalysed by malate dehydrogenase: mdh (AB3G38_20650).

Name of this pathway: Cysteine and methionine metabolism - Pedobacter sp. WC2423
KEGG pathway pedo00270
Class: Metabolism > Amino acid metabolism

Modules complete in this genome:
* Cysteine biosynthesis, serine => cysteine (M00021)
